Path2Models BMID000000141723: Carbon fixation in photosynthetic organisms
Organism: Neisseria gonorrhoeae (strain NCCP11945)
18 reactions and 24 genes.
The model assigns no subsystems; reactions are grouped by the KEGG pathway of their KEGG reaction, so a group may be only a fragment of its pathway. Arrows are two-way because the pipeline did not curate directions.

1. D-fructose-1,6-bisphosphate D-glyceraldehyde-3-phosphate-lyase (glycerone-phosphate-forming) (MNXR2184_i), EC 4.1.2.13
   D-fructofuranose 1,6-bisphosphate(4-) ⇌ D-glyceraldehyde 3-phosphate + glycerone phosphate  (intracellular)
   Genes: NGK_0042 or MetaCyc_GJ73_43_MONOMER

2. D-glyceraldehyde-3-phosphate:NAD+ oxidoreductase (phosphorylating) (MNXR2549_i), EC 1.2.1.12, 1.2.1.13, 1.2.1.59
   H(+) + NADH(2-) + 3-phosphonato-D-glyceroyl phosphate(4-) ⇌ D-glyceraldehyde 3-phosphate + NAD(+) + phosphate  (intracellular)
   Genes: NGK_2321 or NGK_2498

3. D-glyceraldehyde-3-phosphate aldose-ketose-isomerase (MNXR5115_i), EC 5.3.1.1
   glycerone phosphate ⇌ D-glyceraldehyde 3-phosphate  (intracellular)
   Genes: NGK_0023 or MetaCyc_GJ73_24_MONOMER

4. Sedoheptulose-7-phosphate:D-glyceraldehyde-3-phosphate glycolaldehyde transferase (MNXR56324_i), EC 2.2.1.1
   sedoheptulose 7-phosphate(2-) + D-glyceraldehyde 3-phosphate ⇌ D-xylulose 5-phosphate(2-) + D-ribose 5-phosphate  (intracellular)
   Genes: NGK_0759 or MetaCyc_GJ73_778_MONOMER

5. D-ribose-5-phosphate aldose-ketose-isomerase (MNXR55894_i), EC 5.3.1.20, 5.3.1.6
   D-ribulose 5-phosphate(2-) ⇌ D-ribose 5-phosphate  (intracellular)
   Genes: NGK_0826 or MetaCyc_GJ73_848_MONOMER

6. D-Ribulose-5-phosphate 3-epimerase (MNXR4653_i), EC 5.1.3.1
   D-xylulose 5-phosphate(2-) ⇌ D-ribulose 5-phosphate(2-)  (intracellular)
   Genes: NGK_1119 or MetaCyc_GJ73_1143_MONOMER

7. D-Fructose 6-phosphate:D-glyceraldehyde-3-phosphate glycolaldehyde transferase (MNXR35646_i), EC 2.2.1.1
   D-xylulose 5-phosphate(2-) + D-erythrose 4-phosphate(2-) ⇌ D-glyceraldehyde 3-phosphate + beta-D-fructofuranose 6-phosphate(2-)  (intracellular)
   Genes: NGK_0759 or MetaCyc_GJ73_778_MONOMER

8. D-glyceraldehyde-3-phosphate:NADP+ oxidoreductase (phosphorylating) (MNXR2550_i), EC 1.2.1.13, 1.2.1.59
   H(+) + 3-phosphonato-D-glyceroyl phosphate(4-) + NADPH ⇌ NADP(+) + D-glyceraldehyde 3-phosphate + phosphate  (intracellular)
   Genes: NGK_2321 or NGK_2498 or MetaCyc_GJ73_2567_MONOMER

9. (S)-Malate:NADP+ oxidoreductase(oxaloacetate-decarboxylating) (MNXR3471_i), EC 1.1.1.38, 1.1.1.39, 1.1.1.40, 4.1.1.3
   CO(2) + pyruvate + NADPH ⇌ NADP(+) + (S)-malate  (intracellular)
   Genes: NGK_0374 or MetaCyc_GJ73_384_MONOMER

10. (S)-malate:NAD+ oxidoreductase (decarboxylating) (MNXR3470_i), EC 1.1.1.38, 1.1.1.39, 1.1.1.40, 4.1.1.3
   NAD(+) + (S)-malate ⇌ NADH(2-) + CO(2) + pyruvate  (intracellular)
   Genes: NGK_0374 or MetaCyc_GJ73_384_MONOMER

11. phosphate:oxaloacetate carboxy-lyase (adding phosphate;phosphoenolpyruvate-forming) (MNXR4381_i), EC 4.1.1.31
   H(+) + oxaloacetate + phosphate ⇌ CO(2) + H2O + phosphoenolpyruvate  (intracellular)
   Genes: NGK_2216

12. ATP:oxaloacetate carboxy-lyase (transphosphorylating;phosphoenolpyruvate-forming) (MNXR4383_i), EC 4.1.1.49
   CO(2) + ADP + phosphoenolpyruvate ⇌ ATP + oxaloacetate  (intracellular)
   Genes: NGK_2216 or MetaCyc_GJ73_2265_MONOMER

13. L-Aspartate:2-oxoglutarate aminotransferase (MNXR32641_i), EC 2.6.1.1
   oxaloacetate + L-glutamate ⇌ 2-oxoglutarate + L-aspartate(1-)  (intracellular)
   Genes: NGK_1713 or NGK_0738 or MetaCyc_GJ73_757_MONOMER

14. L-Alanine:2-oxoglutarate aminotransferase (MNXR32635_i), EC 2.6.1.2
   pyruvate + L-glutamate ⇌ 2-oxoglutarate + L-alanine zwitterion  (intracellular)
   Genes: NGK_0738 or NGK_1713

15. (S)-malate:NAD+ oxidoreductase (MNXR3464_i), EC 1.1.1.299, 1.1.1.37, 1.1.1.38
   H(+) + NADH(2-) + oxaloacetate ⇌ NAD(+) + (S)-malate  (intracellular)
   Genes: MetaCyc_GJ73_384_MONOMER

16. D-Fructose-1,6-bisphosphate 1-phosphohydrolase (MNXR39683_i), EC 3.1.3.11
   H2O + D-fructofuranose 1,6-bisphosphate(4-) ⇌ beta-D-fructofuranose 6-phosphate(2-) + phosphate  (intracellular)
   Genes: NGK_0944 or MetaCyc_GJ73_966_MONOMER

17. Sedoheptulose 1,7-bisphosphate D-glyceraldehyde-3-phosphate-lyase (MNXR2186_i), EC 4.1.2.-, 4.1.2.13
   D-erythrose 4-phosphate(2-) + glycerone phosphate ⇌ sedoheptulose 1,7-bisphosphate(4-)  (intracellular)
   Genes: NGK_0042

18. ATP:3-phospho-D-glycerate 1-phosphotransferase (MNXR4189_i), EC 2.7.2.3
   3-phosphonato-D-glyceroyl phosphate(4-) + ADP ⇌ 3-phospho-D-glycerate + ATP  (intracellular)
   Genes: NGK_2334 or MetaCyc_GJ73_2386_MONOMER